A KEGG organism pathway
Organism: Acidithiobacillus caldus SM-1 (Prokaryotes > Bacteria > other Pseudomonadota > Acidithiobacillus)
Projected from a reference pathway through KEGG orthologs, so not all of it need apply to this organism.

## Reaction sequence 1
Step 1: Malonyl-[acyl-carrier protein] => Malonyl-[acp] methyl ester. S-Adenosyl-L-methionine + Malonyl-[acyl-carrier protein] <=> S-Adenosyl-L-homocysteine + Malonyl-[acp] methyl ester (R09543, EC 2.1.1.197). Catalysed by malonyl-CoA O-methyltransferase: Atc_2626.
Step 2: Malonyl-[acp] methyl ester => 3-Ketoglutaryl-[acp] methyl ester. Malonyl-[acp] methyl ester + Malonyl-[acyl-carrier protein] <=> 3-Ketoglutaryl-[acp] methyl ester + CO2 + Acyl-carrier protein (R10115, EC 2.3.1.179). Catalysed by 3-oxoacyl-[acyl-carrier-protein] synthase II: Atc_1018.
Step 3: 3-Ketoglutaryl-[acp] methyl ester => 3-Hydroxyglutaryl-[acp] methyl ester. 3-Ketoglutaryl-[acp] methyl ester + NADPH + H+ <=> 3-Hydroxyglutaryl-[acp] methyl ester + NADP+ (R10116, EC 1.1.1.100). Catalysed by 3-oxoacyl-[acyl-carrier protein] reductase: Atc_1016.
Step 4: 3-Hydroxyglutaryl-[acp] methyl ester => Enoylglutaryl-[acp] methyl ester. 3-Hydroxyglutaryl-[acp] methyl ester <=> Enoylglutaryl-[acp] methyl ester + H2O (R10117, EC 4.2.1.59). Catalysed by 3-hydroxyacyl-[acyl-carrier-protein] dehydratase: Atc_0852.
Step 5: Enoylglutaryl-[acp] methyl ester => Glutaryl-[acp] methyl ester. Enoylglutaryl-[acp] methyl ester + NADPH + H+ <=> Glutaryl-[acp] methyl ester + NADP+ (R10118, EC 1.3.1.10). Catalysed by enoyl-[acyl-carrier protein] reductase I: Atc_2445.
Step 6: Glutaryl-[acp] methyl ester => 3-Ketopimeloyl-[acp] methyl ester. Glutaryl-[acp] methyl ester + Malonyl-[acyl-carrier protein] <=> 3-Ketopimeloyl-[acp] methyl ester + CO2 + Acyl-carrier protein (R10119, EC 2.3.1.179). Catalysed by 3-oxoacyl-[acyl-carrier-protein] synthase II: Atc_1018.
Step 7: 3-Ketopimeloyl-[acp] methyl ester => 3-Hydroxypimeloyl-[acp] methyl ester. 3-Ketopimeloyl-[acp] methyl ester + NADPH + H+ <=> 3-Hydroxypimeloyl-[acp] methyl ester + NADP+ (R10120, EC 1.1.1.100). Catalysed by 3-oxoacyl-[acyl-carrier protein] reductase: Atc_1016.
Step 8: 3-Hydroxypimeloyl-[acp] methyl ester => Enoylpimeloyl-[acp] methyl ester. 3-Hydroxypimeloyl-[acp] methyl ester <=> Enoylpimeloyl-[acp] methyl ester + H2O (R10121, EC 4.2.1.59). Catalysed by 3-hydroxyacyl-[acyl-carrier-protein] dehydratase: Atc_0852.
Step 9: Enoylpimeloyl-[acp] methyl ester => Pimeloyl-[acyl-carrier protein] methyl ester. Enoylpimeloyl-[acp] methyl ester + NADPH + H+ <=> Pimeloyl-[acyl-carrier protein] methyl ester + NADP+ (R10122, EC 1.3.1.10). Catalysed by enoyl-[acyl-carrier protein] reductase I: Atc_2445.
Step 10: Pimeloyl-[acyl-carrier protein] methyl ester => Pimeloyl-[acyl-carrier protein]. Pimeloyl-[acyl-carrier protein] methyl ester + H2O <=> Pimeloyl-[acyl-carrier protein] + Methanol (R09725, EC 3.1.1.85). Catalysed by pimeloyl-[acyl-carrier protein] methyl ester esterase: Atc_2627.

## Reaction sequence 2
Step 1: Pimeloyl-[acyl-carrier protein] => 8-Amino-7-oxononanoate. Pimeloyl-[acyl-carrier protein] + L-Alanine <=> 8-Amino-7-oxononanoate + Acyl-carrier protein + CO2 (R10124, EC 2.3.1.47). Catalysed by 8-amino-7-oxononanoate synthase: Atc_2628.
Step 2: New starting compound: Pimeloyl-CoA => 8-Amino-7-oxononanoate. Pimeloyl-CoA + L-Alanine <=> 8-Amino-7-oxononanoate + CoA + CO2 (R03210, EC 2.3.1.47). Catalysed by 8-amino-7-oxononanoate synthase: Atc_2628.
Step 3: 8-Amino-7-oxononanoate => 7,8-Diaminononanoate. S-Adenosyl-L-methionine + 8-Amino-7-oxononanoate <=> S-Adenosyl-4-methylthio-2-oxobutanoate + 7,8-Diaminononanoate (R03231, EC 2.6.1.62). Catalysed by adenosylmethionine---8-amino-7-oxononanoate aminotransferase: Atc_1307.
Step 4: 7,8-Diaminononanoate => Dethiobiotin. ATP + 7,8-Diaminononanoate + CO2 <=> ADP + Orthophosphate + Dethiobiotin (R03182, EC 6.3.3.3). Catalysed by dethiobiotin synthetase: Atc_2625.
Step 5: Dethiobiotin => Biotin. Dethiobiotin + Sulfur donor + 2 S-Adenosyl-L-methionine + 2 e- + 2 H+ <=> Biotin + 2 L-Methionine + 2 5'-Deoxyadenosine (R01078, EC 2.8.1.6). Catalysed by biotin synthase: Atc_2610.

## Further reactions
* 8-Amino-7-(carboxyamino)nonanoate => Dethiobiotin. 8-Amino-7-(carboxyamino)nonanoate + ATP <=> Dethiobiotin + ADP + Orthophosphate (R12934, EC 6.3.3.3). Catalysed by dethiobiotin synthetase: Atc_2625.
* Biotin => Biotinyl-5'-AMP. ATP + Biotin <=> Diphosphate + Biotinyl-5'-AMP (R01074, EC 6.3.4.15). Catalysed by BirA family transcriptional regulator, biotin operon repressor / biotin---[acetyl-CoA-carboxylase] ligase: Atc_0417.
* Biotinyl-5'-AMP => Holo-[carboxylase]. Biotinyl-5'-AMP + Apo-[carboxylase] <=> AMP + Holo-[carboxylase] (R05145, EC 6.3.4.15). Catalysed by BirA family transcriptional regulator, biotin operon repressor / biotin---[acetyl-CoA-carboxylase] ligase: Atc_0417.

This pathway is Biotin metabolism - Acidithiobacillus caldus SM-1.
KEGG pathway acu00780
Class: Metabolism > Metabolism of cofactors and vitamins

## Modules complete in this genome
* Biotin biosynthesis, pimeloyl-ACP/CoA => biotin (M00123)
* Pimeloyl-ACP biosynthesis, BioC-BioH pathway, malonyl-ACP => pimeloyl-ACP (M00572)
